One subsystem of EMBL GEMs Megasphaera micronuciformis F0359, a genome-scale metabolic model of Megasphaera micronuciformis F0359: 17 reactions and 5 genes.
The model file names no subsystems; reactions are grouped by the subsystem or pathway that their identifiers have in BiGG, VMH, KEGG or MetaCyc, so a group may be only a fragment of its pathway.

- H2O + Three disacharide linked murein units (tetrapeptide crosslinked tetrapeptide (A2pm->D-ala) & tetrapeptide corsslinked tetrapeptide (A2pm->D-ala)) (middle of chain) -> Three disacharide linked murein units (tetrapeptide crosslinked tetrapeptide (A2pm->D-ala), one uncrosslinked tetrapaptide) (middle of chain) in the periplasm. Murein D,D-endopeptidase (murein4px4px4p) (periplasm), no gene assigned.
- Three disacharide linked murein units (tetrapeptide crosslinked tetrapeptide (A2pm->D-ala), one uncrosslinked tetrapaptide) (middle of chain) -> N-Acetyl-D-glucosamine(anhydrous)N-Acetylmuramyl-tetrapeptide + Two disacharide linked murein units, tetrapeptide corsslinked tetrapeptide (A2pm->D-ala) (middle of chain) in the periplasm. Murein lytic transglycosylase (murein4px4p4p) (periplasm), encoded by WP_006942072.1.
- N-Acetyl-D-glucosamine(anhydrous)N-Acetylmuramyl-tetrapeptide + H2O -> L-alanine-D-glutamate-meso-2,6-diaminoheptanedioate-D-alanine + N-Acetyl-D-glucosamine(anhydrous)N-Acetylmuramic acid in the periplasm. N-Acetyl-D-glucosamine(anhydrous)N-Acetylmuramyl-tetrapeptide amidase (periplasm), encoded by WP_006941677.1.
- N-Acetyl-D-glucosamine(anhydrous)N-Acetylmuramic acid [periplasm] + H+ [periplasm] -> N-Acetyl-D-glucosamine(anhydrous)N-Acetylmuramic acid [cytosol] + H+ [cytosol]. GlcNAc-anhMurNAc transport in via proton symport (periplasm), no gene assigned.
- N-Acetyl-D-glucosamine(anhydrous)N-Acetylmuramic acid + H2O -> N-Acetyl-D-glucosamine + 1,6-anhydrous-N-Acetylmuramate in the cytosol. N-Acetyl-D-glucosamine(anhydrous)N-Acetylmuramyl beta -1,4-N-acetylglucosaminidase, no gene assigned.
- N-Acetyl-D-glucosamine + ATP -> N-Acetyl-D-glucosamine 6-phosphate + ADP + H+ in the cytosol. N-acetylglucosamine kinase (EC 2.7.1.59), no gene assigned.
- 1,6-anhydrous-N-Acetylmuramate + ATP + H2O -> N-acetylmuramate 6-phosphate + ADP + H+ in the cytosol. 1,6-anhydrous-N-Acetylmuramate kinase, no gene assigned.
- H2O + Two disacharide linked murein units, tetrapeptide corsslinked tetrapeptide (A2pm->D-ala) (middle of chain) -> Two linked disacharide tetrapeptide murein units (uncrosslinked, middle of chain) in the periplasm. Murein D,D-endopeptidase (murein4px4p) (periplasm), no gene assigned.
- Two linked disacharide tetrapeptide murein units (uncrosslinked, middle of chain) -> 2 N-Acetyl-D-glucosamine(anhydrous)N-Acetylmuramyl-tetrapeptide in the periplasm. Murein lytic transglycosylase (murein4p4p) (periplasm), encoded by WP_006942072.1.
- H2O + Two disacharide linked murein units, pentapeptide corsslinked tripeptide (A2pm->A2pm) (middle of chain) -> Two linked disacharide pentapeptide and tripeptide murein units (uncrosslinked, middle of chain) in the periplasm. Murein L,D-endopeptidase (murein5px3p) (periplasm), encoded by WP_006942477.1 or WP_071585502.1.
- Two linked disacharide tetrapeptide and tripeptide murein units (uncrosslinked, middle of chain) -> N-Acetyl-D-glucosamine(anhydrous)N-Acetylmuramyl-tripeptide + N-Acetyl-D-glucosamine(anhydrous)N-Acetylmuramyl-tetrapeptide in the periplasm. Murein lytic transglycosylase (murein4p3p) (periplasm), encoded by WP_006942072.1.
- N-Acetyl-D-glucosamine(anhydrous)N-Acetylmuramyl-tripeptide + H2O -> L-alanine-D-glutamate-meso-2,6-diaminoheptanedioate + N-Acetyl-D-glucosamine(anhydrous)N-Acetylmuramic acid in the periplasm. N-Acetyl-D-glucosamine(anhydrous)N-Acetylmuramyl-tripeptide amidase (periplasm), encoded by WP_006941677.1.
- ATP [cytosol] + H2O [cytosol] + L-alanine-D-glutamate-meso-2,6-diaminoheptanedioate [periplasm] -> L-alanine-D-glutamate-meso-2,6-diaminoheptanedioate [cytosol] + ADP [cytosol] + H+ [cytosol] + Phosphate [cytosol]. Tripeptide (LalaDgluMdap) transport via ABC system (periplasm), no gene assigned.
- L-alanine-D-glutamate-meso-2,6-diaminoheptanedioate + H2O -> Meso-2,6-Diaminoheptanedioate + L-alanine-D-glutamate in the cytosol. L-alanyl-gamma-D-glutamyl-meso-diaminopimelate hydrolase, no gene assigned.
- L-alanine-D-glutamate <-> L-alanine-L-glutamate in the cytosol. L-alanyl-gamma-glutamate epimerase (EC 5.1.1.20), no gene assigned.
- L-alanine-L-glutamate + H2O -> L-Alanine + L-Glutamate in the cytosol. L-alanyl-gamma-L-glutamate peptidase (EC 3.4.13.18), encoded by WP_006940728.1.
- Two linked disacharide tripeptide murein units (uncrosslinked, middle of chain) -> 2 N-Acetyl-D-glucosamine(anhydrous)N-Acetylmuramyl-tripeptide in the periplasm. Murein lytic transglycosylase (murein3p3p) (periplasm), encoded by WP_006942072.1.

Genes: WP_006941677.1, WP_006940728.1, WP_006942477.1, WP_071585502.1, WP_006942072.1

Subsystem: Murein Recycling